One subsystem of LIHC (SysBioChalmers/EnzymeConstrained_humanModels), a genome-scale metabolic model of Homo sapiens: 100 reactions and 78 genes.

1. (2E, 6E)-Farnesyl Diphosphate Synthase, EC 2.5.1.10
   PPi + trans,trans,cis-geranyl-geranyl-pp <=> dimethylallyl-PP + farnesyl-PP  (cytosol)
   Genes: GGPS1 or FDPS
   Evidence: PMID 9741684, 9054372

2. HMR_7254, EC 2.5.1.87
   isopentenyl-pPP + 17.6 trans,trans,cis-geranyl-geranyl-pp => 0.1 dehydrodolichol-diphosphate + 17.6 PPi  (cytosol)
   Genes: DHDDS

3. HMR 7255
   dehydrodolichol-diphosphate => dolichyl-diphosphate  (cytosol)

4. Dolichyl-Diphosphate Phosphohydrolase, EC 3.6.1.43
   dolichyl-diphosphate + H2O => dolichyl-phosphate + Pi  (cytosol)
   Genes: DOLPP1

5. HMR_7264, EC 2.7.8.15
   dolichyl-phosphate + UDP-N-acetylglucosamine => N-acetyl-D-glucosaminyldiphosphodolichol + UMP  (cytosol)
   Genes: DPAGT1

6. HMR_7265, EC 2.4.1.141
   N-acetyl-D-glucosaminyldiphosphodolichol + UDP-N-acetylglucosamine => N,N-chitobiosyldiphosphodolichol + UDP  (cytosol)
   Genes: ALG13 or ALG14

7. HMR_7266, EC 2.4.1.142
   GDP-mannose + N,N-chitobiosyldiphosphodolichol => beta-D-mannosyldiacetylchitobiosyldiphosphodolichol + GDP  (cytosol)
   Genes: ALG1

8. HMR_7267, EC 2.4.1.132
   beta-D-mannosyldiacetylchitobiosyldiphosphodolichol + GDP-mannose => alpha-D-mannosyl-beta-D-mannosyl-diacetylchitobiosyldiphosphodolichol + GDP  (cytosol)
   Genes: ALG2

9. HMR_7268, EC 2.4.1.257
   alpha-D-mannosyl-beta-D-mannosyl-diacetylchitobiosyldiphosphodolichol + GDP-mannose => G00005 + GDP  (cytosol)
   Genes: ALG2

10. HMR_7269, EC 2.4.1.131
   G00005 + GDP-mannose => G10526 + GDP  (cytosol)
   Genes: ALG11

11. HMR_7270, EC 2.4.1.131
   G10526 + GDP-mannose => G00006 + GDP  (cytosol)
   Genes: ALG11

12. Glycolipid 1, 3-Alpha-D-Mannosyltransferase (Liver), EC 2.4.1.132
   0.1 beta-D-mannosyldiacetylchitobiosyldiphosphodolichol + GDP-mannose => 0.1 alpha-D-mannosyl-beta-D-mannosyl-diacetylchitobiosyldiphosphodolichol + GDP + H+  (cytosol)
   Genes: ALG2

13. GDPmannose:Chitobiosyldiphosphodolichol Beta-D-Mannosyltransferase (Liver), EC 2.4.1.142
   GDP-mannose + 0.1 N,N-chitobiosyldiphosphodolichol => 0.1 beta-D-mannosyldiacetylchitobiosyldiphosphodolichol + GDP + H+  (cytosol)
   Genes: ALG1

14. HMR_7271, EC 2.4.1.83
   dolichyl-phosphate + GDP-mannose => dolichyl-phosphate-D-mannose + GDP  (cytosol)
   Genes: DPM1 and DPM2 and DPM3

15. UDPglucose:Dolichyl-Phosphate Beta-D-Glucosyltransferase (Liver), EC 2.4.1.117
   dolichyl-phosphate + UDP-glucose => UDP + dolichyl-D-glucosyl-phosphate  (cytosol)
   Genes: ALG5
   Evidence: PMID 8280060

16. HMR_7263, EC 2.7.1.108
   CTP + dolichol => CDP + dolichyl-phosphate  (cytosol)
   Genes: DOLK

17. HMR_7274, EC 2.4.1.258
   dolichyl-phosphate-D-mannose + G00006 => dolichyl-phosphate + G10595  (endoplasmic reticulum)
   Genes: ALG3

18. HMR_7261, EC 2.4.1.256
   dolichyl-phosphate + H2O => dolichol + Pi  (endoplasmic reticulum)
   Genes: ALG10

19. UDPglucose:Dolichyl-Phosphate Beta-D-Glucosyltransferase, EC 2.4.1.117
   dolichyl-phosphate + UDP-glucose => dolichyl-D-glucosyl-phosphate + UDP  (endoplasmic reticulum)
   Genes: ALG5

20. HMR_7279, EC 2.4.1.267
   dolichyl-D-glucosyl-phosphate + G00007 => dolichyl-phosphate + G10598  (endoplasmic reticulum)
   Genes: ALG6

21. HMR_7280, EC 2.4.1.265
   dolichyl-D-glucosyl-phosphate + G10598 => dolichyl-phosphate + G10599 + 10 H+  (endoplasmic reticulum)
   Genes: ALG8

22. HMR_7281, EC 2.4.1.256
   dolichyl-D-glucosyl-phosphate + G10599 => (Glc)3 (GlcNAc)2 (Man)9 (PP-Dol)1 + dolichyl-phosphate + 10 H+  (endoplasmic reticulum)
   Genes: ALG10 or ALG10B

23. HMR_7285, EC 2.4.99.18
   (Glc)3 (GlcNAc)2 (Man)9 (PP-Dol)1 + [protein]-L-asparagine => (alpha-D-Glucosyl)3-(alpha-D-mannosyl)8-beta-D-mannosyl-diacetylchitobiosyl-L-asparagine (protein) + dolichyl-diphosphate  (endoplasmic reticulum)
   Genes: (RPN2 and DAD1 and STT3A and RPN1 and DDOST) or (TUSC3 and RPN2 and DAD1 and STT3B and RPN1 and DDOST)

24. HMR_7286, EC 3.2.1.106
   (alpha-D-Glucosyl)3-(alpha-D-mannosyl)8-beta-D-mannosyl-diacetylchitobiosyl-L-asparagine (protein) + H2O => (alpha-D-Glucosyl)2-(alpha-D-mannosyl)8-beta-D-mannosyl-diacetylchitobiosyl-L-asparagine (protein) + glucose  (endoplasmic reticulum)
   Genes: MOGS

25. HMR_7287, EC 3.2.1.84
   (alpha-D-Glucosyl)2-(alpha-D-mannosyl)8-beta-D-mannosyl-diacetylchitobiosyl-L-asparagine (protein) + H2O => (alpha-D-Glucosyl)-(alpha-D-mannosyl)8-beta-D-mannosyl-diacetylchitobiosyl-L-asparagine (protein) + glucose  (endoplasmic reticulum)
   Genes: GANAB

26. HMR_7288
   (alpha-D-Glucosyl)-(alpha-D-mannosyl)8-beta-D-mannosyl-diacetylchitobiosyl-L-asparagine (protein) + H2O => glucosyl-(alpha-D-mannosyl)7-beta-D-mannosyl-diacetylchitobiosyl-L-asparagine, isoform C (protein) + mannose  (endoplasmic reticulum)

27. HMR_7291, EC 3.2.1.113
   glucosyl-(alpha-D-mannosyl)7-beta-D-mannosyl-diacetylchitobiosyl-L-asparagine, isoform C (protein) + H2O => glucosyl-(alpha-D-mannosyl)6-beta-D-mannosyl-diacetylchitobiosyl-L-asparagine (protein) + mannose  (endoplasmic reticulum)
   Genes: MAN1A1 or MAN1C1 or MAN1B1 or MAN1A2

28. HMR_7289, EC 3.2.1.113
   (alpha-D-Glucosyl)-(alpha-D-mannosyl)8-beta-D-mannosyl-diacetylchitobiosyl-L-asparagine (protein) + H2O => glucosyl-(alpha-D-mannosyl)7-beta-D-mannosyl-diacetylchitobiosyl-L-asparagine, isoform B (protein) + mannose  (endoplasmic reticulum)
   Genes: MAN1A1 or MAN1C1 or MAN1B1 or MAN1A2

29. HMR_7290
   (alpha-D-Glucosyl)-(alpha-D-mannosyl)8-beta-D-mannosyl-diacetylchitobiosyl-L-asparagine (protein) + H2O => (alpha-D-mannosyl)8-beta-D-mannosyl-diacetylchitobiosyl-L-asparagine (protein) + glucose  (endoplasmic reticulum)

30. HMR_7293, EC 3.2.1.113
   (alpha-D-mannosyl)8-beta-D-mannosyl-diacetylchitobiosyl-L-asparagine (protein) + H2O => (alpha-D-mannosyl)7-beta-D-mannosyl-diacetylchitobiosyl-L-asparagine, isoform B (protein) + mannose  (endoplasmic reticulum)
   Genes: MAN1A1 or MAN1C1 or MAN1B1 or MAN1A2

31. HMR_8691
   dolichyl-diphosphate + H2O => dolichyl-phosphate + Pi  (endoplasmic reticulum)
   Genes: DOLPP1

32. Dolichyl-Phosphate-Glucose-Glycolipid Alpha-Glucosyltransferase (Liver)
   0.1 dolichyl-D-glucosyl-phosphate + 0.1 G10599 => 0.1 (Glc)3 (GlcNAc)2 (Man)9 (PP-Dol)1 + 0.1 dolichyl-phosphate + H+  (endoplasmic reticulum)
   Genes: ALG8

33. Dolichyl-Phosphate-Glucose-Glycolipid Alpha-Glucosyltransferase (Liver), EC 2.7.1.108
   0.1 dolichyl-D-glucosyl-phosphate + 0.1 G10598 => 0.1 dolichyl-phosphate + 0.1 G10599 + H+  (endoplasmic reticulum)
   Genes: ALG6

34. HMR_7275, EC 2.4.1.259
   dolichyl-phosphate-D-mannose + G10595 => dolichyl-phosphate + G10596  (endoplasmic reticulum)
   Genes: ALG9

35. HMR_7276, EC 2.4.1.260
   dolichyl-phosphate-D-mannose + G10596 => dolichyl-phosphate + G10597  (endoplasmic reticulum)
   Genes: ALG12

36. HMR_7277, EC 2.4.1.261
   dolichyl-phosphate-D-mannose + G10597 => dolichyl-phosphate + G00007  (endoplasmic reticulum)
   Genes: ALG9

37. HMR_7308, EC 3.2.1.113
   (alpha-D-mannosyl)8-beta-D-mannosyl-diacetylchitobiosyl-L-asparagine (protein) + H2O => (alpha-D-mannosyl)7-beta-D-mannosyl-diacetylchitobiosyl-L-asparagine, isoform A (protein) + mannose  (Golgi apparatus)
   Genes: MAN1A1 or MAN1C1 or MAN1B1 or MAN1A2

38. HMR_7310, EC 3.2.1.113
   (alpha-D-mannosyl)7-beta-D-mannosyl-diacetylchitobiosyl-L-asparagine, isoform A (protein) + H2O => (alpha-D-mannosyl)6-beta-D-mannosyl-diacetylchitobiosyl-L-asparagine (protein) (A) + mannose  (Golgi apparatus)
   Genes: MAN1A1 or MAN1C1 or MAN1B1 or MAN1A2

39. HMR_7315, EC 3.2.1.113
   (alpha-D-mannosyl)6-beta-D-mannosyl-diacetylchitobiosyl-L-asparagine (protein) (A) + H2O => (alpha-D-mannosyl)5-beta-D-mannosyl-diacetylchitobiosyl-L-asparagine (protein) (C) + mannose  (Golgi apparatus)
   Genes: MAN1A1 or MAN1C1 or MAN1B1 or MAN1A2

40. HMR_7320, EC 3.2.1.113
   (alpha-D-mannosyl)5-beta-D-mannosyl-diacetylchitobiosyl-L-asparagine (protein) (C) + H2O => (alpha-D-mannosyl)4-beta-D-mannosyl-diacetylchitobiosyl-L-asparagine (protein) + mannose  (Golgi apparatus)
   Genes: MAN1A1 or MAN1C1 or MAN1B1 or MAN1A2

41. HMR_7323, EC 2.4.1.101
   (alpha-D-mannosyl)4-beta-D-mannosyl-diacetylchitobiosyl-L-asparagine (protein) + UDP-N-acetylglucosamine => H+ + nm4masn + UDP  (Golgi apparatus)
   Genes: MGAT1

42. HMR_7324, EC 3.2.1.114
   2 H2O + nm4masn => 2 mannose + nm2masn  (Golgi apparatus)
   Genes: MAN2A1 or MAN2A2

43. HMR_7325, EC 2.4.1.143
   nm2masn + UDP-N-acetylglucosamine => H+ + n2m2masn + UDP  (Golgi apparatus)
   Genes: MGAT2

44. HMR_7327, EC 2.4.1.145
   n2m2masn + UDP-N-acetylglucosamine => G00020 + UDP  (Golgi apparatus)
   Genes: MGAT4A or MGAT4B or MGAT4C or ENSG00000283530 or ENSG00000284501 or ENSG00000285137

45. HMR 7328, EC 2.4.1.155
   G00020 + UDP-N-acetylglucosamine => G00021 + UDP  (Golgi apparatus)
   Genes: MGAT5

46. HMR_7332, EC 2.4.1.68
   GDP-L-fucose + n2m2masn => fn2m2masn + GDP + H+  (Golgi apparatus)
   Genes: FUT8

47. HMR_7333, EC 2.4.1.38
   fn2m2masn + 2 UDP-galactose => 2 H+ + l2fn2m2masn + 2 UDP  (Golgi apparatus)
   Genes: B4GALT1 or B4GALT2 or B4GALT5 or B4GALT3

48. HMR_7334, EC 2.4.99.1
   2 CMP-N-acetylneuraminate + l2fn2m2masn => 2 CMP + 2 H+ + PA6  (Golgi apparatus)
   Genes: ST6GAL1 or ST6GAL2

49. HMR_8693, EC 2.4.1.145
   n2m2masn + UDP-N-acetylglucosamine => H+ + n3m2masn + UDP  (Golgi apparatus)
   Genes: MGAT4A or MGAT4B or MGAT4C or ENSG00000283530 or ENSG00000284501 or ENSG00000285137

50. HMR_8694, EC 2.4.1.155
   n3m2masn + UDP-N-acetylglucosamine => H+ + n4m2masn + UDP  (Golgi apparatus)
   Genes: MGAT5

51. HMR_7313, EC 3.2.1.113
   (alpha-D-mannosyl)7-beta-D-mannosyl-diacetylchitobiosyl-L-asparagine, isoform A (protein) + H2O => (alpha-D-mannosyl)6-beta-D-mannosyl-diacetylchitobiosyl-L-asparagine (protein) (C) + mannose  (Golgi apparatus)
   Genes: MAN1A1 or MAN1C1 or MAN1B1 or MAN1A2

52. HMR_7319, EC 3.2.1.113
   (alpha-D-mannosyl)6-beta-D-mannosyl-diacetylchitobiosyl-L-asparagine (protein) (C) + H2O => (alpha-D-mannosyl)5-beta-D-mannosyl-diacetylchitobiosyl-L-asparagine (protein) (C) + mannose  (Golgi apparatus)
   Genes: MAN1A1 or MAN1C1 or MAN1B1 or MAN1A2

53. HMR_7309, EC 3.2.1.113
   (alpha-D-mannosyl)8-beta-D-mannosyl-diacetylchitobiosyl-L-asparagine (protein) + H2O => (alpha-D-mannosyl)7-beta-D-mannosyl-diacetylchitobiosyl-L-asparagine, isoform C (protein) + mannose  (Golgi apparatus)
   Genes: MAN1A1 or MAN1C1 or MAN1B1 or MAN1A2

54. HMR_7314, EC 3.2.1.113
   (alpha-D-mannosyl)7-beta-D-mannosyl-diacetylchitobiosyl-L-asparagine, isoform C (protein) + H2O => (alpha-D-mannosyl)6-beta-D-mannosyl-diacetylchitobiosyl-L-asparagine (protein) (C) + mannose  (Golgi apparatus)
   Genes: MAN1A1 or MAN1C1 or MAN1B1 or MAN1A2

55. HMR_7311, EC 3.2.1.113
   (alpha-D-mannosyl)7-beta-D-mannosyl-diacetylchitobiosyl-L-asparagine, isoform B (protein) + H2O => (alpha-D-mannosyl)6-beta-D-mannosyl-diacetylchitobiosyl-L-asparagine (protein) (B1) + mannose  (Golgi apparatus)
   Genes: MAN1A1 or MAN1C1 or MAN1B1 or MAN1A2

56. HMR_7316, EC 3.2.1.113
   (alpha-D-mannosyl)6-beta-D-mannosyl-diacetylchitobiosyl-L-asparagine (protein) (B1) + H2O => (alpha-D-mannosyl)5-beta-D-mannosyl-diacetylchitobiosyl-L-asparagine (protein) (B1) + mannose  (Golgi apparatus)
   Genes: MAN1A1 or MAN1C1 or MAN1B1 or MAN1A2

57. HMR_7321, EC 3.2.1.113
   (alpha-D-mannosyl)5-beta-D-mannosyl-diacetylchitobiosyl-L-asparagine (protein) (B1) + H2O => (alpha-D-mannosyl)4-beta-D-mannosyl-diacetylchitobiosyl-L-asparagine (protein) + mannose  (Golgi apparatus)
   Genes: MAN1A1 or MAN1C1 or MAN1B1 or MAN1A2

58. HMR_7312, EC 3.2.1.113
   (alpha-D-mannosyl)7-beta-D-mannosyl-diacetylchitobiosyl-L-asparagine, isoform B (protein) + H2O => (alpha-D-mannosyl)6-beta-D-mannosyl-diacetylchitobiosyl-L-asparagine (protein) (B2) + mannose  (Golgi apparatus)
   Genes: MAN1A1 or MAN1C1 or MAN1B1 or MAN1A2

59. HMR_7317, EC 3.2.1.113
   (alpha-D-mannosyl)6-beta-D-mannosyl-diacetylchitobiosyl-L-asparagine (protein) (B2) + H2O => (alpha-D-mannosyl)5-beta-D-mannosyl-diacetylchitobiosyl-L-asparagine (protein) (B1) + mannose  (Golgi apparatus)
   Genes: MAN1A1 or MAN1C1 or MAN1B1 or MAN1A2

60. HMR_7318, EC 3.2.1.113
   (alpha-D-mannosyl)6-beta-D-mannosyl-diacetylchitobiosyl-L-asparagine (protein) (B2) + H2O => (alpha-D-mannosyl)5-beta-D-mannosyl-diacetylchitobiosyl-L-asparagine (protein) (B2) + mannose  (Golgi apparatus)
   Genes: MAN1A1 or MAN1C1 or MAN1B1 or MAN1A2

61. HMR_7322, EC 3.2.1.113
   (alpha-D-mannosyl)5-beta-D-mannosyl-diacetylchitobiosyl-L-asparagine (protein) (B2) + H2O => (alpha-D-mannosyl)4-beta-D-mannosyl-diacetylchitobiosyl-L-asparagine (protein) + mannose  (Golgi apparatus)
   Genes: MAN1A1 or MAN1C1 or MAN1B1 or MAN1A2

62. HMR_7580, EC 3.2.1.51
   H2O + PA6 => 6-deoxy-L-galactose + de-Fuc form of PA6  (extracellular)
   Genes: FUCA2 or FUCA1

63. HMR_7582, EC 3.2.1.51
   H2O + PA6 => 6-deoxy-L-galactose + de-Fuc form of PA6  (lysosome)
   Genes: FUCA2 or FUCA1

64. HMR_7574, EC 3.5.1.26
   de-Fuc form of PA6 + H2O => [protein]-L-asparagine + de-Fuc form of PA6 (wo peptide linkage)  (lysosome)
   Genes: AGA

65. HMR_7575, EC 3.2.1.96
   de-Fuc form of PA6 (wo peptide linkage) + H2O => de-Fuc, GlcNAc removed PA6 (wo peptide linkage) + N-acetylglucosamine  (lysosome)
   Genes: ENGASE

66. HMR_7576, EC 3.4.16.5, 3.2.1.18, 3.2.1.23
   de-Fuc, GlcNAc removed PA6 (wo peptide linkage) + 2 H2O => l2n2m2mn + 2 N-acetylneuraminate  (lysosome)
   Genes: CTSA or NEU2 or NEU3 or GLB1 or NEU4 or NEU1 or ENSG00000234846

67. HMR_7577, EC 3.1.6.4, 3.2.1.18, 3.2.1.23, 3.4.16.5
   2 H2O + l2n2m2mn => 2 galactose + n2m2mn  (lysosome)
   Genes: (ENSG00000184494 or NEU1 or ENSG00000223957 or ENSG00000227129 or ENSG00000227315 or ENSG00000228691 or ENSG00000234343 or ENSG00000234846) and CTSA and GALNS and GLB1

68. HMR_7578, EC 3.2.1.52
   2 H2O + n2m2mn => (alpha-D-mannosyl)2-beta-D-mannosyl-N-acetylglucosamine + 2 N-acetylglucosamine  (lysosome)
   Genes: HEXB or HEXD or HEXA

69. HMR_7428, EC 3.2.1.24
   (alpha-D-mannosyl)2-beta-D-mannosyl-N-acetylglucosamine + 2 H2O => beta-1,4-mannose-N-acetylglucosamine + 2 mannose  (lysosome)
   Genes: MAN2B2 or MAN2B1 or MAN2C1

70. HMR_7429, EC 3.2.1.25
   beta-1,4-mannose-N-acetylglucosamine + H2O => mannose + N-acetylglucosamine  (lysosome)
   Genes: MANBA

71. HMR_7585, EC 3.5.1.26
   H2O + n2m2nmasn => [protein]-L-asparagine + n2m2nm  (lysosome)
   Genes: AGA

72. HMR_7586
   H2O + n2m2nm => n2m2nmn + N-acetylglucosamine  (lysosome)
   Genes: ENGASE

73. HMR_7587, EC 3.2.1.52
   3 H2O + n2m2nmn => (alpha-D-mannosyl)2-beta-D-mannosyl-N-acetylglucosamine + 3 N-acetylglucosamine  (lysosome)
   Genes: HEXB or HEXD or HEXA

74. Dolichol-Phosphate Phosphohydrolase, Human (Liver), EC 3.1.3.51
   0.1 dolichyl-phosphate-D-mannose + 0.1 G00006 => 0.1 dolichyl-phosphate + H+ + 0.1 (Alpha-D-Mannosyl)5-Beta-D-Mannosyl-Diacetylchitobiosyldiphosphodolichol, Human Liver Homolog  (endoplasmic reticulum)
   Evidence: PMID 11425794

75. Dolichyl-Phosphate D-Mannosyltransferase (Liver), EC 2.4.1.83
   0.1 dolichyl-phosphate-D-mannose + 0.1 (Alpha-D-Mannosyl)5-Beta-D-Mannosyl-Diacetylchitobiosyldiphosphodolichol, Human Liver Homolog => 0.1 dolichyl-phosphate + H+ + 0.1 (Alpha-D-Mannosyl)6-Beta-D-Mannosyl-Diacetylchitobiosyldiphosphodolichol, Human Liver Homolog  (endoplasmic reticulum)
   Genes: DPM1 and DPM2 and DPM3
   Evidence: PMID 11420690

76. Dolichyl-Phosphate-Mannose-Glycolipid Alpha-Mannosyltransferase (Liver), EC 2.4.1.130
   0.1 dolichyl-phosphate-D-mannose + 0.1 (Alpha-D-Mannosyl)6-Beta-D-Mannosyl-Diacetylchitobiosyldiphosphodolichol, Human Liver Homolog => 0.1 dolichyl-phosphate + H+ + 0.1 (Alpha-D-Mannosyl)7-Beta-D-Mannosyl-Diacetylchitobiosyldiphosphodolichol, Human Liver Homolog  (endoplasmic reticulum)
   Genes: ALG3

77. GDPmannose:Chitobiosyldiphosphodolichol Beta-D-Mannosyltransferase (Uterus), EC 2.4.1.142
   GDP-mannose + 0.1 N,N-Diacetylchitobiosyldiphosphodolichol, Human Uterine Homolog => GDP + H+ + 0.1 Beta-D-Mannosyldiacetylchitobiosyldiphosphodolichol, Human Uterine Homolog  (cytosol)
   Genes: ALG1

78. Glycolipid 1, 3-Alpha-D-Mannosyltransferase (Uterus), EC 2.4.1.132
   GDP-mannose + 0.1 Beta-D-Mannosyldiacetylchitobiosyldiphosphodolichol, Human Uterine Homolog => GDP + H+ + 0.1 Alpha-D-Mannosyl-Beta-D-Mannosyl-Diacylchitobiosyldiphosphodolichol, Human Uterine Homolog  (cytosol)
   Genes: ALG2

79. Glycolipid 1, 6-Alpha-D-Mannosyltransferase (Uterus), EC 2.4.1.38
   GDP-mannose + 0.1 Alpha-D-Mannosyl-Beta-D-Mannosyl-Diacylchitobiosyldiphosphodolichol, Human Uterine Homolog => GDP + H+ + 0.1 (Alpha-D-Mannosyl)2-Beta-D-Mannosyl-Diacetylchitobiosyldiphosphodolichol, Human Uterine Homolog  (cytosol)

80. Glycolipid 1, 2-Alpha-D-Mannosyltransferase (Uterus), EC 2.4.1.131
   GDP-mannose + 0.1 (Alpha-D-Mannosyl)2-Beta-D-Mannosyl-Diacetylchitobiosyldiphosphodolichol, Human Uterine Homolog => GDP + H+ + 0.1 (Alpha-D-Mannosyl)3-Beta-D-Mannosyl-Diacetylchitodiphosphodolichol, Human Uterine Homolog  (cytosol)

81. Glycolipid 1, 2-Alpha-D-Mannosyltransferase (Uterus), EC 2.4.1.131
   GDP-mannose + 0.1 (Alpha-D-Mannosyl)3-Beta-D-Mannosyl-Diacetylchitodiphosphodolichol, Human Uterine Homolog => GDP + H+ + 0.1 (Alpha-D-Mannosyl)4-Beta-D-Mannosyl-Diacetylchitobiosyldiphosphodolichol, Human Uterine Homolog  (cytosol)

82. Transport of (Alpha-D-Mannosyl)4-Beta-D-Mannosyl-Diacetylchitobiosyldiphosphodolichol Flippase
   (Alpha-D-Mannosyl)4-Beta-D-Mannosyl-Diacetylchitobiosyldiphosphodolichol, Human Uterine Homolog [cytosol] => (Alpha-D-Mannosyl)4-Beta-D-Mannosyl-Diacetylchitobiosyldiphosphodolichol, Human Uterine Homolog [endoplasmic reticulum]

83. Dolichol-Phosphate Phosphohydrolase, Human (Uterus), EC 3.1.3.51
   0.1 Dolichyl Phosphate D-Mannose, Human Uterine Homolog + 0.1 (Alpha-D-Mannosyl)4-Beta-D-Mannosyl-Diacetylchitobiosyldiphosphodolichol, Human Uterine Homolog => H+ + 0.1 Dolichyl Phosphate + 0.1 (Alpha-D-Mannosyl)5-Beta-D-Mannosyl-Diacetylchitobiosyldiphosphodolichol, Human Uterine Homolog  (endoplasmic reticulum)
   Evidence: PMID 11425794

84. Dolichyl-Phosphate-Glucose-Glycolipid Alpha-Glucosyltransferase (Uterus)
   H2O + 0.1 Dolichyl Phosphate => Pi + 0.1 Dolichol, Human Uterine Homolog  (endoplasmic reticulum)
   Genes: ALG10

85. Dolichol Diffusion, Human (Uterus), EC 3.6.1.43
   0.1 Dolichol, Human Uterine Homolog [endoplasmic reticulum] <=> 0.1 Dolichol, Human Uterine Homolog [cytosol]

86. Dolichol Kinase, Human (Uterus), EC 2.7.1.108
   CTP + 0.1 Dolichol, Human Uterine Homolog => CDP + H+ + 0.1 Dolichyl Phosphate  (cytosol)

87. Dolichyl-Phosphate-Mannose-Glycolipid Alpha-Mannosyltransferase (Uterus), EC 2.4.1.130
   GDP-mannose + 0.1 Dolichyl Phosphate => GDP + 0.1 Dolichyl Phosphate D-Mannose, Human Uterine Homolog  (cytosol)
   Genes: ALG12

88. Dolichol-Phosphate Mannose Flippase (Uterus), EC 3.1.4.48
   0.1 Dolichyl Phosphate D-Mannose, Human Uterine Homolog [cytosol] => 0.1 Dolichyl Phosphate D-Mannose, Human Uterine Homolog [endoplasmic reticulum]
   Evidence: PMID 12137737

89. Dolichyl-Phosphate D-Mannosyltransferase (Uterus), EC 2.4.1.83
   0.1 Dolichyl Phosphate D-Mannose, Human Uterine Homolog + 0.1 (Alpha-D-Mannosyl)5-Beta-D-Mannosyl-Diacetylchitobiosyldiphosphodolichol, Human Uterine Homolog => H+ + 0.1 Dolichyl Phosphate + 0.1 (Alpha-D-Mannosyl)6-Beta-D-Mannosyl-Diacetylchitobiosyldiphosphodolichol, Human Uterine Homolog  (endoplasmic reticulum)
   Genes: DPM1 and DPM2 and DPM3
   Evidence: PMID 11420690

90. Dolichyl-Phosphate-Mannose-Glycolipid Alpha-Mannosyltransferase (Uterus), EC 2.4.1.130
   0.1 Dolichyl Phosphate D-Mannose, Human Uterine Homolog + 0.1 (Alpha-D-Mannosyl)6-Beta-D-Mannosyl-Diacetylchitobiosyldiphosphodolichol, Human Uterine Homolog => H+ + 0.1 Dolichyl Phosphate + 0.1 (Alpha-D-Mannosyl)7-Beta-D-Mannosyl-Diacetylchitobiosyldiphosphodolichol, Human Uterine Homolog  (endoplasmic reticulum)
   Genes: ALG3

91. Dolichyl-Phosphate-Mannose-Glycolipid Alpha-Mannosyltransferase (Uterus), EC 2.4.1.130
   0.1 Dolichyl Phosphate D-Mannose, Human Uterine Homolog + 0.1 (Alpha-D-Mannosyl)7-Beta-D-Mannosyl-Diacetylchitobiosyldiphosphodolichol, Human Uterine Homolog => H+ + 0.1 Dolichyl Phosphate + 0.1 (Alpha-D-Mannosyl)8-Beta-D-Mannosyl-Diacetylchitobiosyldiphosphodolichol, Human Uterine Homolog  (endoplasmic reticulum)

92. Dolichol Phosphate Flippase (Uterus)
   0.1 Dolichyl Beta-D-Glucosyl Phosphate, Human Uterine Homolog + 0.1 (Alpha-D-Mannosyl)8-Beta-D-Mannosyl-Diacetylchitobiosyldiphosphodolichol, Human Uterine Homolog => H+ + 0.1 Dolichyl Phosphate + 0.1 Alpha-D-Glucosyl-(Alpha-D-Mannosyl)8-Beta-D-Mannosyl-Diacetylchitobiosyldiphosphodolichol, Human Uterine Homolog  (endoplasmic reticulum)
   Evidence: PMID 12137737

93. Dolichyl-Phosphate-Glucose-Glycolipid Alpha-Glucosyltransferase (Uterus), EC 2.7.1.108
   0.1 Dolichyl Beta-D-Glucosyl Phosphate, Human Uterine Homolog + 0.1 Alpha-D-Glucosyl-(Alpha-D-Mannosyl)8-Beta-D-Mannosyl-Diacetylchitobiosyldiphosphodolichol, Human Uterine Homolog => H+ + 0.1 Dolichyl Phosphate + 0.1 (Alpha-D-Glucosyl)2-(Alpha-D-Mannosyl)8-Beta-D-Mannosyl-Diacetylchitobiosyldiphosphodolichol, Human Uterine Homolog  (endoplasmic reticulum)
   Genes: ALG6
   Evidence: PMID 10359825

94. Dolichyl-Phosphate-Glucose-Glycolipid Alpha-Glucosyltransferase (Uterus)
   0.1 Dolichyl Beta-D-Glucosyl Phosphate, Human Uterine Homolog + 0.1 (Alpha-D-Glucosyl)2-(Alpha-D-Mannosyl)8-Beta-D-Mannosyl-Diacetylchitobiosyldiphosphodolichol, Human Uterine Homolog => H+ + 0.1 Dolichyl Phosphate + 0.1 (Alpha-D-Glucosyl)3-(Alpha-D-Mannosyl)8-Beta-D-Mannosyl-Diacetylchitobiosyldiphosphodolichol, Human Uterine Homolog  (endoplasmic reticulum)
   Genes: ALG8

95. Dolichyl-Diphosphooligosaccharide:Protein-L-Asparagine Oligopolysaccharidotransferase (Uterus), EC 2.4.1.119
   [protein]-L-asparagine + 0.1 (Alpha-D-Glucosyl)3-(Alpha-D-Mannosyl)8-Beta-D-Mannosyl-Diacetylchitobiosyldiphosphodolichol, Human Uterine Homolog => (alpha-D-Glucosyl)3-(alpha-D-mannosyl)8-beta-D-mannosyl-diacetylchitobiosyl-L-asparagine (protein) + H+ + 0.1 Dolichol Diphosphate, Human Uterine Homolog  (endoplasmic reticulum)
   Genes: RPN2 and DAD1 and RPN1 and DDOST
   Evidence: PMID 8413235, 9367678

96. Dolichyl-Diphosphate Phosphohydrolase, Human (Uterus), EC 3.6.1.43
   H2O + 0.1 Dolichol Diphosphate, Human Uterine Homolog => H+ + Pi + 0.1 Dolichyl Phosphate  (endoplasmic reticulum)
   Genes: DOLPP1
   Evidence: PMID 12137737

97. UDP-GlcNac:Dolichol-Phosphate GlcNac Phosphotransferase (Uterus), EC 2.7.8.15
   UDP-N-acetylglucosamine + 0.1 Dolichyl Phosphate => UMP + 0.1 N-Acetyl-D-Glucosaminyldiphosphodolichol, Human Uterine Homolog  (cytosol)
   Genes: DPAGT1

98. UDP-GlcNac:N-Acetyl-D-Glucosaminyl Diphosphodolichol N-Acetyl-D-Glucosaminyltransferase (Uterus), EC 2.4.1.141
   UDP-N-acetylglucosamine + 0.1 N-Acetyl-D-Glucosaminyldiphosphodolichol, Human Uterine Homolog => H+ + UDP + 0.1 N,N-Diacetylchitobiosyldiphosphodolichol, Human Uterine Homolog  (cytosol)

99. UDPglucose:Dolichyl-Phosphate Beta-D-Glucosyltransferase (Uterus), EC 2.4.1.117
   UDP-glucose + 0.1 Dolichyl Phosphate => UDP + 0.1 Dolichyl Beta-D-Glucosyl Phosphate, Human Uterine Homolog  (cytosol)
   Genes: ALG5
   Evidence: PMID 10359825, 8280060

100. Dolichyl Beta-D-Glucosyl Phosphate Flippase (Uterus)
   0.1 Dolichyl Beta-D-Glucosyl Phosphate, Human Uterine Homolog [cytosol] => 0.1 Dolichyl Beta-D-Glucosyl Phosphate, Human Uterine Homolog [endoplasmic reticulum]
   Evidence: PMID 12137737

Genes: GGPS1, FDPS, DHDDS, DOLPP1, ALG10, DOLK, DPAGT1, ALG13, ALG14, ALG1, ALG2, ALG11, DPM1, DPM2, DPM3, ALG3, ALG9, ALG12, ALG5, ALG6, ALG8, ALG10B, RPN2, DAD1, STT3A, RPN1, DDOST, TUSC3, STT3B, MOGS, GANAB, MAN1A1, MAN1C1, MAN1B1, MAN1A2, MGAT1, MAN2A1, MAN2A2, MGAT2, MGAT4A, MGAT4B, MGAT4C, ENSG00000283530, ENSG00000284501, ENSG00000285137, MGAT5, FUT8, B4GALT1, B4GALT2, B4GALT5, B4GALT3, ST6GAL1, ST6GAL2, MAN2B2, MAN2B1, MAN2C1, MANBA, AGA, ENGASE, CTSA, NEU2, NEU3, GLB1, NEU4, NEU1, ENSG00000234846, ENSG00000184494, ENSG00000223957, ENSG00000227129, ENSG00000227315, ENSG00000228691, ENSG00000234343, GALNS, HEXB, HEXD, HEXA, FUCA2, FUCA1

Subsystem: N-glycan metabolism